AGORA 1.03 Odoribacter splanchnicus 1651/6, DSM 20712: Ubiquinone and other terpenoid-quinone biosynthesis
Organism: Odoribacter splanchnicus 1651/6, DSM 20712
18 reactions and 7 genes.

1. S-adenosylmethione:2-demthylmenaquinone methyltransferase (menaquinone 8)
   2-Demethylmenaquinone 8 + S-Adenosyl-L-methionine ⇌ S-Adenosyl-L-homocysteine + proton + Menaquinone 8  (cytosol)
   Genes: 709991.5.peg.148

2. 2-heptaprenyl-1,4-naphthoquinone methyltransferase (EC 2.1.1.163)
   S-Adenosyl-L-methionine + Demethylphylloquinone ⇌ S-Adenosyl-L-homocysteine + proton + phylloquinone  (cytosol)
   Genes: 709991.5.peg.148

3. Hydroxybenzoate octaprenyltransferase, EC 2.5.1.39
   4-hydroxybenzoate + all-trans-Octaprenyl diphosphate → 3-Octaprenyl-4-hydroxybenzoate + Diphosphate  (cytosol)

4. Octaprenyl-hydroxybenzoate decarboxylase, EC 4.1.1.98
   3-Octaprenyl-4-hydroxybenzoate + proton → 2-Octaprenylphenol + carbon dioxide  (cytosol)

5. 2-Octaprenylphenol hydroxylase (anaerobic)
   2-Octaprenylphenol + 2 ATP + 3 Water + Nicotinamide adenine dinucleotide → 2-Octaprenyl-6-hydroxyphenol + 2 ADP + 3 proton + Nicotinamide adenine dinucleotide - reduced + 2 hydrogenphosphate  (cytosol)

6. 2-octaprenyl-6-hydroxyphenol methylase, EC 2.1.1.222
   2-Octaprenyl-6-hydroxyphenol + S-Adenosyl-L-methionine → 2-Octaprenyl-6-methoxyphenol + S-Adenosyl-L-homocysteine + proton  (cytosol)

7. 2-octaprenyl-6-methoxyphenol hydroxylase (anaerobic)
   2-Octaprenyl-6-methoxyphenol + 2 ATP + 3 Water + Nicotinamide adenine dinucleotide → 2-Octaprenyl-6-methoxy-1,4-benzoquinol + 2 ADP + 3 proton + Nicotinamide adenine dinucleotide - reduced + 2 hydrogenphosphate  (cytosol)

8. 2-Octaprenyl-6-methoxy-benzoquinol methylase, EC 2.1.1.201
   2-Octaprenyl-6-methoxy-1,4-benzoquinol + S-Adenosyl-L-methionine → 2-Octaprenyl-3-methyl-6-methoxy- 1,4-benzoquinol + S-Adenosyl-L-homocysteine + proton  (cytosol)

9. 2-Octaprenyl-3-methyl-6-methoxy-1,4-benzoquinol hydroxylase (anaerobic)
   2-Octaprenyl-3-methyl-6-methoxy- 1,4-benzoquinol + 2 ATP + 3 Water + Nicotinamide adenine dinucleotide → 2-Octaprenyl-3-methyl-5-hydroxy-6-methoxy-1,4-benzoquinol + 2 ADP + 3 proton + Nicotinamide adenine dinucleotide - reduced + 2 hydrogenphosphate  (cytosol)

10. 3-Dimethylubiquinonol 3-methyltransferase, EC 2.1.1.64
   2-Octaprenyl-3-methyl-5-hydroxy-6-methoxy-1,4-benzoquinol + S-Adenosyl-L-methionine → S-Adenosyl-L-homocysteine + proton + Ubiquinol-8  (cytosol)

11. isochorismate synthase, EC 5.4.4.2
   chorismate ⇌ Isochorismate  (cytosol)
   Genes: 709991.5.peg.387

12. 2-succinyl-5-enolpyruvyl-6-hydroxy-3-cyclohexene-1-carboxylic-acid synthase
   2-Oxoglutarate + proton + Isochorismate → 2-Succinyl-5-enolpyruvyl-6-hydroxy-3-cyclohexene-1-carboxylate + carbon dioxide  (cytosol)
   Genes: 709991.5.peg.388

13. 2-succinyl-6-hydroxy-2,4-cyclohexadiene-1-carboxylate synthase, EC 4.2.99.20
   2-Succinyl-5-enolpyruvyl-6-hydroxy-3-cyclohexene-1-carboxylate → 2-Succinyl-6-hydroxy-2,4-cyclohexadiene-1-carboxylate + pyruvate  (cytosol)

14. O-succinylbenzoate-CoA synthase, EC 4.2.1.113
   2-Succinyl-6-hydroxy-2,4-cyclohexadiene-1-carboxylate → Water + o-Succinylbenzoate  (cytosol)
   Genes: 709991.5.peg.390

15. o-succinylbenzoate-CoA ligase, EC 6.2.1.26
   ATP + Coenzyme A + o-Succinylbenzoate → AMP + Diphosphate + O-Succinylbenzoyl-CoA  (cytosol)
   Genes: 709991.5.peg.391

16. naphthoate synthase, EC 4.1.3.36
   O-Succinylbenzoyl-CoA → Coenzyme A + 1,4-Dihydroxy-2-naphthoate  (cytosol)
   Genes: 709991.5.peg.389

17. 1,4-dihydroxy-2-naphthoate octaprenyltransferase (EC 2.5.1.74)
   1,4-Dihydroxy-2-naphthoate + Phytyl diphosphate ⇌ carbon dioxide + Demethylphylloquinone + proton + Diphosphate  (cytosol)
   Genes: 709991.5.peg.149

18. 1,4-dihydroxy-2-naphthoate octaprenyltransferase, EC 2.5.1.74
   1,4-Dihydroxy-2-naphthoate + proton + all-trans-Octaprenyl diphosphate → 2-Demethylmenaquinol 8 + carbon dioxide + Diphosphate  (cytosol)
   Genes: 709991.5.peg.149